Biosynthesis of amino acids - Trichogramma pretiosum
KEGG pathway tpre01230
Organism: Trichogramma pretiosum (Eukaryotes > Animals > Insects > Hymenoptera)
Projected from a reference pathway through KEGG orthologs, so not all of it need apply to this organism.
Class: Pathway map

[Glycolysis, core module involving three-carbon compounds (module M00002, complete in this genome)]
1. Glycerone phosphate <=> D-Glyceraldehyde 3-phosphate. D-Glyceraldehyde 3-phosphate <=> Glycerone phosphate (R01015, EC 5.3.1.1). Catalysed by triosephosphate isomerase (TIM): Tpi (106652889).
2. D-Glyceraldehyde 3-phosphate <=> 3-Phospho-D-glyceroyl phosphate. D-Glyceraldehyde 3-phosphate + Orthophosphate + NAD+ <=> 3-Phospho-D-glyceroyl phosphate + NADH + H+ (R01061, EC 1.2.1.12). Catalysed by glyceraldehyde 3-phosphate dehydrogenase (phosphorylating): 106654784.
3. 3-Phospho-D-glyceroyl phosphate <=> 3-Phospho-D-glycerate. ATP + 3-Phospho-D-glycerate <=> ADP + 3-Phospho-D-glyceroyl phosphate (R01512, EC 2.7.2.3). Catalysed by phosphoglycerate kinase: Pgk (106657574).
4. 3-Phospho-D-glycerate <=> 2-Phospho-D-glycerate. 2-Phospho-D-glycerate <=> 3-Phospho-D-glycerate (R01518, EC 5.4.2.11). Catalysed by 2,3-bisphosphoglycerate-dependent phosphoglycerate mutase: Pglym78 (106649304).
5. 2-Phospho-D-glycerate <=> Phosphoenolpyruvate. 2-Phospho-D-glycerate <=> Phosphoenolpyruvate + H2O (R00658, EC 4.2.1.11). Catalysed by enolase 1/2/3: Eno (106654088), 111693870.
6. Phosphoenolpyruvate => Pyruvate. ATP + Pyruvate <=> ADP + Phosphoenolpyruvate (R00200, EC 2.7.1.40). Catalysed by pyruvate kinase: 106653890.

[Pentose phosphate pathway, non-oxidative phase, fructose-6P => ribose-5P (module M00007, complete in this genome)]
1. D-Fructose 6-phosphate + D-Glyceraldehyde 3-phosphate <=> D-Erythrose 4-phosphate + D-Xylulose 5-phosphate (R01067, EC 2.2.1.1). Catalysed by transketolase: 106656912.
2. D-Erythrose 4-phosphate + D-Fructose 6-phosphate <=> Sedoheptulose 7-phosphate + D-Glyceraldehyde 3-phosphate. Sedoheptulose 7-phosphate + D-Glyceraldehyde 3-phosphate <=> D-Erythrose 4-phosphate + D-Fructose 6-phosphate (R08575, EC 2.2.1.2). Catalysed by transaldolase: Taldo (106650536).
3. Sedoheptulose 7-phosphate + D-Glyceraldehyde 3-phosphate <=> D-Ribose 5-phosphate + D-Xylulose 5-phosphate (R01641, EC 2.2.1.1). Catalysed by transketolase: 106656912.
4. D-Xylulose 5-phosphate <=> D-Ribulose 5-phosphate. D-Ribulose 5-phosphate <=> D-Xylulose 5-phosphate (R01529, EC 5.1.3.1). Catalysed by ribulose-phosphate 3-epimerase: Rpe (106649873).
5. D-Ribulose 5-phosphate <=> D-Ribose 5-phosphate. D-Ribose 5-phosphate <=> D-Ribulose 5-phosphate (R01056, EC 5.3.1.6). Catalysed by ribose 5-phosphate isomerase A: Rpi (106658698).

[Citrate cycle, first carbon oxidation, oxaloacetate => 2-oxoglutarate (module M00010, complete in this genome)]
1. Oxaloacetate + Acetyl-CoA => Citrate. Citrate + CoA <=> Acetyl-CoA + H2O + Oxaloacetate (R00351, EC 2.3.3.1). Catalysed by citrate synthase: 106650866, kdn (106658007).
2. Citrate => Isocitrate. Citrate <=> cis-Aconitate + H2O (R01325, EC 4.2.1.3). Catalysed by aconitate hydratase: 106649285, 106659024. Then: Isocitrate <=> cis-Aconitate + H2O (R01900, EC 4.2.1.3). Catalysed by aconitate hydratase: 106649285, 106659024. Alternatively: Citrate <=> Isocitrate (R01324, EC 4.2.1.3). Catalysed by aconitate hydratase: 106649285, 106659024.
3. Isocitrate => 2-Oxoglutarate. Isocitrate + NADP+ <=> Oxalosuccinate + NADPH + H+ (R01899, EC 1.1.1.42). Catalysed by isocitrate dehydrogenase: Idh (106651836). Then: Oxalosuccinate <=> 2-Oxoglutarate + CO2 (R00268, EC 1.1.1.42). Catalysed by isocitrate dehydrogenase: Idh. Alternatively: Isocitrate + NADP+ <=> 2-Oxoglutarate + CO2 + NADPH + H+ (R00267, EC 1.1.1.42). Catalysed by isocitrate dehydrogenase: Idh. Alternatively: Isocitrate + NAD+ <=> 2-Oxoglutarate + CO2 + NADH + H+ (R00709, EC 1.1.1.41). Catalysed by isocitrate dehydrogenase (NAD+): 106648692, Idh3g (106648818), Idh3b (106659097), Idh3a (111694467).

[Serine biosynthesis, glycerate-3P => serine (module M00020, complete in this genome)]
1. 3-Phospho-D-glycerate <=> 3-Phosphonooxypyruvate. 3-Phospho-D-glycerate + NAD+ <=> 3-Phosphonooxypyruvate + NADH + H+ (R01513, EC 1.1.1.95). Catalysed by D-3-phosphoglycerate dehydrogenase / 2-oxoglutarate reductase: 106656581.
2. 3-Phosphonooxypyruvate <=> O-Phospho-L-serine. O-Phospho-L-serine + 2-Oxoglutarate <=> 3-Phosphonooxypyruvate + L-Glutamate (R04173, EC 2.6.1.52). Catalysed by phosphoserine aminotransferase: 106649169.
3. O-Phospho-L-serine => L-Serine. O-Phospho-L-serine + H2O <=> L-Serine + Orthophosphate (R00582, EC 3.1.3.3). Catalysed by phosphoserine phosphatase: aay (106654864).

[Proline biosynthesis, glutamate => proline (module M00015, complete in this genome)]
1. L-Glutamate => L-Glutamyl 5-phosphate. ATP + L-Glutamate <=> ADP + L-Glutamyl 5-phosphate (R00239, EC 2.7.2.11). Catalysed by delta-1-pyrroline-5-carboxylate synthetase: P5CS (106658464).
2. L-Glutamyl 5-phosphate => L-Glutamate 5-semialdehyde. L-Glutamate 5-semialdehyde + Orthophosphate + NADP+ <=> L-Glutamyl 5-phosphate + NADPH + H+ (R03313, EC 1.2.1.41). Catalysed by delta-1-pyrroline-5-carboxylate synthetase: P5CS.
3. L-Glutamate 5-semialdehyde => (S)-1-Pyrroline-5-carboxylate. L-Glutamate 5-semialdehyde <=> (S)-1-Pyrroline-5-carboxylate + H2O (R03314). Non-enzymatic.
4. (S)-1-Pyrroline-5-carboxylate => L-Proline. L-Proline + NADP+ <=> (S)-1-Pyrroline-5-carboxylate + NADPH + H+ (R01251, EC 1.5.1.2). Catalysed by pyrroline-5-carboxylate reductase: P5cr-2 (106653084), P5cr (106657269).

[Cysteine biosynthesis, homocysteine + serine => cysteine (module M00338, complete in this genome)]
1. L-Serine + L-Homocysteine => L-Cystathionine. L-Serine + L-Homocysteine <=> L-Cystathionine + H2O (R01290, EC 4.2.1.22). Catalysed by cystathionine beta-synthase: Cbs (106652234).
2. L-Cystathionine => L-Cysteine. L-Cystathionine + H2O <=> L-Cysteine + Ammonia + 2-Oxobutanoate (R01001, EC 4.4.1.1). Catalysed by cystathionine gamma-lyase: Cth (106652685), 106658680.

[Further reactions]
* 3-Methyl-2-oxobutanoic acid <=> L-Valine. L-Valine + 2-Oxoglutarate <=> 3-Methyl-2-oxobutanoic acid + L-Glutamate (R01214, EC 2.6.1.42). Catalysed by branched-chain amino acid aminotransferase: Bcat (106650611).
* (S)-3-Methyl-2-oxopentanoic acid <=> L-Isoleucine. L-Isoleucine + 2-Oxoglutarate <=> (S)-3-Methyl-2-oxopentanoic acid + L-Glutamate (R02199, EC 2.6.1.42). Catalysed by branched-chain amino acid aminotransferase: Bcat.
* L-Methionine => S-Adenosyl-L-methionine. Orthophosphate + Diphosphate + S-Adenosyl-L-methionine <=> ATP + L-Methionine + H2O (R00177, EC 2.5.1.6). Catalysed by S-adenosylmethionine synthetase: Sam-S (106651920).
* N-Acetylornithine => L-Ornithine. N-Acetylornithine + H2O <=> Acetate + L-Ornithine (R00669, EC 3.5.1.14). Catalysed by aminoacylase: 106658196.
* L-Arginine => L-Ornithine + Urea. L-Arginine + H2O <=> L-Ornithine + Urea (R00551, EC 3.5.3.1). Catalysed by arginase: arg (106653575).
* D-Fructose 6-phosphate <=> D-Fructose 1,6-bisphosphate. ATP + D-Fructose 6-phosphate <=> ADP + D-Fructose 1,6-bisphosphate (R00756, EC 2.7.1.11). Catalysed by 6-phosphofructokinase 1: Pfk (106653752).
* D-Fructose 1,6-bisphosphate <=> D-Glyceraldehyde 3-phosphate. D-Fructose 1,6-bisphosphate <=> Glycerone phosphate + D-Glyceraldehyde 3-phosphate (R01068, EC 4.1.2.13). Catalysed by fructose-bisphosphate aldolase, class I: Ald1 (106653223).
* Phenylpyruvate => L-Phenylalanine. L-Phenylalanine + 2-Oxoglutarate <=> Phenylpyruvate + L-Glutamate (R00694, EC 2.6.1.1). Catalysed by aspartate aminotransferase, cytoplasmic: Got1 (106648220); aspartate aminotransferase, mitochondrial: Got2 (106653639).
* 3-(4-Hydroxyphenyl)pyruvate => L-Tyrosine. L-Tyrosine + 2-Oxoglutarate <=> 3-(4-Hydroxyphenyl)pyruvate + L-Glutamate (R00734, EC 2.6.1.1). Catalysed by aspartate aminotransferase, cytoplasmic: Got1; aspartate aminotransferase, mitochondrial: Got2.
* D-Ribose 5-phosphate => 5-Phospho-alpha-D-ribose 1-diphosphate. ATP + D-Ribose 5-phosphate <=> AMP + 5-Phospho-alpha-D-ribose 1-diphosphate (R01049, EC 2.7.6.1). Catalysed by ribose-phosphate pyrophosphokinase: Prps (106654835).
* Pyruvate => Oxaloacetate. ATP + Pyruvate + HCO3- <=> ADP + Orthophosphate + Oxaloacetate (R00344, EC 6.4.1.1). Catalysed by pyruvate carboxylase: PCB (106651341).
* L-Aspartate <=> Oxaloacetate. L-Aspartate + 2-Oxoglutarate <=> Oxaloacetate + L-Glutamate (R00355, EC 2.6.1.1). Catalysed by aspartate aminotransferase, cytoplasmic: Got1; aspartate aminotransferase, mitochondrial: Got2.
* L-Aspartate => L-Asparagine. ATP + L-Aspartate + L-Glutamine + H2O <=> AMP + Diphosphate + L-Asparagine + L-Glutamate (R00578, EC 6.3.5.4). Catalysed by asparagine synthase (glutamine-hydrolysing): AsnS (106655336).
* L-Glutamate => L-Glutamine. ATP + L-Glutamate + Ammonia <=> ADP + Orthophosphate + L-Glutamine (R00253, EC 6.3.1.2). Catalysed by glutamine synthetase: 106660572, 111693219.
* L-Threonine <=> Glycine. L-Threonine <=> Glycine + Acetaldehyde (R00751, EC 4.1.2.48). Catalysed by threonine aldolase: 106655803, 106656998.
* Glycine <=> L-Serine. 5,10-Methylenetetrahydrofolate + Glycine + H2O <=> Tetrahydrofolate + L-Serine (R00945, EC 2.1.2.1). Catalysed by glycine hydroxymethyltransferase: Shmt (106648210).
* 2-Oxoglutarate <=> L-Glutamate. L-Alanine + 2-Oxoglutarate <=> Pyruvate + L-Glutamate (R00258, EC 2.6.1.2). Catalysed by alanine transaminase: 106656892.
* (S)-1-Pyrroline-5-carboxylate => L-Proline. L-Proline + NAD+ <=> (S)-1-Pyrroline-5-carboxylate + NADH + H+ (R01248, EC 1.5.1.2). Catalysed by pyrroline-5-carboxylate reductase: P5cr-2, P5cr.
* L-Phenylalanine => L-Tyrosine. Tetrahydrobiopterin + L-Phenylalanine + Oxygen <=> Dihydrobiopterin + L-Tyrosine + H2O (R01795, EC 1.14.16.1). Catalysed by phenylalanine-4-hydroxylase: Hn (106648612).
* L-Leucine <=> 4-Methyl-2-oxopentanoate. L-Leucine + 2-Oxoglutarate <=> 4-Methyl-2-oxopentanoate + L-Glutamate (R01090, EC 2.6.1.42). Catalysed by branched-chain amino acid aminotransferase: Bcat.

[Other genes on the map]
* 106656707: putative glutamate synthase [NADPH] isoform X1 [K00264; EC 1.4.1.14]

[Modules complete in this genome]
* Serine biosynthesis, glycerate-3P => serine (M00020)
* Cysteine biosynthesis, homocysteine + serine => cysteine (M00338)
* Citrate cycle, first carbon oxidation, oxaloacetate => 2-oxoglutarate (M00010)
* Glycolysis, core module involving three-carbon compounds (M00002)
* PRPP biosynthesis, ribose-5P => PRPP (M00005)
* Pentose phosphate pathway, non-oxidative phase, fructose-6P => ribose-5P (M00007)
* Proline biosynthesis, glutamate => proline (M00015)
